Model Exported from COBRA Toolbox (emilpaulitz/PCM): Selenocompound metabolism
Organism: an organism or community that the file does not name
15 reactions and 10 genes.

- Selenate [cytosol] ⇌ Selenate [chloroplast]. Diffusion of selenate (analogously to SO4), no gene assigned.
- Adenosine 5-triphosphate + H+, proton + Selenate → Diphosphate, Pyrophosphate + Adenylyl selenate in the chloroplast. ATP:selenate adenylyltransferase (EC 2.7.7.4), encoded by At1g19920 or At3g22890 or At4g14680 or At5g43780. Imported from aragem model, gpr from Uniprot
- 3 NADPH + 5 H+, proton + Selenite → 3 H2O, water + 3 NADP+ + Hydrogen selenide in the chloroplast. hydrogen selenide:NADP+ oxidoreductase (EC 1.8.1.9), encoded by ATAre_6_2G40390.
- 3 H2O, water + 6 Oxidized ferredoxin + Hydrogen selenide ⇌ 8 H+, proton + 6 Reduced ferredoxin + Selenite in the chloroplast. Hydrogen-sulfide:ferredoxin oxidoreductase (EC 1.8.7.1), encoded by ATAre_6_5G13410.
- NADH + H+, proton + L-Selenocysteine ⇌ NAD+ + L-Alanine + Hydrogen selenide in the chloroplast. L-selenocysteine selenide-lyase (L-alanine-forming) (EC 4.4.1.16), encoded by ATAre_6_1G17280.
- O-Acetyl-L-serine + Hydrogen selenide → Acetate + H+, proton + L-Selenocysteine in the chloroplast. O3-Acetyl-L-serine acetate-lyase (adding hydrogen sulfide) (EC 2.5.1.47), encoded by ATAre_6_2G42500.
- S-Adenosylmethionine + L-Selenocysteine ⇌ Adenosylhomocysteine + H+, proton + Se-Methyl-L-selenocysteine in the chloroplast. S-adenosyl-L-methionine:thiol S-methyltransferase (EC 2.1.1.9), no gene assigned.
- S-Adenosylmethionine + Methaneselenol ⇌ Adenosylhomocysteine + H+, proton + Dimethyl selenide in the chloroplast. S-adenosyl-L-methionine:methaneselenol Se-methyltransferase (EC 2.1.1.-), no gene assigned.
- H2O, water + Se-Methyl-L-selenocysteine → Ammonia + Pyruvate + Methaneselenol in the chloroplast. Se-methyl-L-selenocysteine methaneselenol-lyase (deaminating; pyruvate-forming) (EC 4.4.1.1, 4.4.1.13), encoded by At3g57050.
- O-Phosphohomoserine + L-Selenocysteine → Orthophosphate + L-Selenocystathionine in the chloroplast. plant cystathionine gamma-synthase (EC 2.5.1.48), encoded by At3g01120.
- H2O, water + L-Selenocystathionine → Ammonia + Pyruvate + Selenohomocysteine in the chloroplast. selenocystathionine L-homocysteine-lyase (deaminating) (EC 4.4.1.13), encoded by At3g57050.
- Selenohomocysteine [chloroplast] → Selenohomocysteine [cytosol]. Transport of Selenohomocysteine, no gene assigned.
Boundary reactions, cytosol, both ways: Selenate.
Boundary reactions, cytosol, leaves the system: Selenohomocysteine.
Boundary reactions, chloroplast, leaves the system: Dimethyl selenide.

Genes: ATAre_6_2G40390, ATAre_6_5G13410, ATAre_6_2G42500, ATAre_6_1G17280, At1g19920, At3g22890, At4g14680, At5g43780, At3g57050, At3g01120